A KEGG organism pathway
Organism: Xanthomonas citri subsp. citri UI6 (Prokaryotes > Bacteria > other Gammaproteobacteria > Xanthomonas)
The steps and any description are KEGG's general ones. This genome's genes are matched to them by orthology.

## Reaction sequence 1
Step 1: L-Glutamate => N-Acetyl-L-glutamate. Acetyl-CoA + L-Glutamate <=> CoA + N-Acetyl-L-glutamate (R00259, EC 2.3.1.1). Catalysed by bifunctional N-acetylglutamate synthase/kinase: J158_02511.
Step 2: N-Acetyl-L-glutamate => N-Acetyl-L-glutamate 5-phosphate. ATP + N-Acetyl-L-glutamate <=> ADP + N-Acetyl-L-glutamate 5-phosphate (R02649, EC 2.7.2.8). Catalysed by bifunctional N-acetylglutamate synthase/kinase: J158_02511.
Step 3: N-Acetyl-L-glutamate 5-phosphate => N-Acetyl-L-glutamate 5-semialdehyde. N-Acetyl-L-glutamate 5-semialdehyde + Orthophosphate + NADP+ <=> N-Acetyl-L-glutamate 5-phosphate + NADPH + H+ (R03443, EC 1.2.1.38). Catalysed by N-acetyl-gamma-glutamyl-phosphate reductase: J158_02509.
Step 4: N-Acetyl-L-glutamate 5-semialdehyde => N-Acetylornithine. N-Acetylornithine + 2-Oxoglutarate <=> N-Acetyl-L-glutamate 5-semialdehyde + L-Glutamate (R02283, EC 2.6.1.11). Catalysed by acetylornithine/N-succinyldiaminopimelate aminotransferase: J158_03591.
Step 5: N-Acetylornithine + Carbamoyl phosphate => N-Acetyl-L-citrulline. Carbamoyl phosphate + N-Acetylornithine <=> Orthophosphate + N-Acetyl-L-citrulline (R07245, EC 2.1.3.9). Catalysed by N-acetylornithine carbamoyltransferase: J158_02515.
Step 6: N-Acetyl-L-citrulline => L-Citrulline. N-Acetyl-L-citrulline + H2O <=> Acetate + L-Citrulline (R09107, EC 3.5.1.16). Catalysed by acetylornithine deacetylase: J158_02512.
Step 7: L-Citrulline + L-Aspartate => N-(L-Arginino)succinate. ATP + L-Citrulline + L-Aspartate <=> AMP + Diphosphate + N-(L-Arginino)succinate (R01954, EC 6.3.4.5). Catalysed by argininosuccinate synthase: J158_02514.
Step 8: N-(L-Arginino)succinate => L-Arginine + Fumarate. N-(L-Arginino)succinate <=> Fumarate + L-Arginine (R01086, EC 4.3.2.1). Catalysed by argininosuccinate lyase: J158_02508.

## Reaction sequence 2 (genes listed for only part of it)
Step 1: Ammonia => L-Glutamine. ATP + L-Glutamate + Ammonia <=> ADP + Orthophosphate + L-Glutamine (R00253, EC 6.3.1.2). Catalysed by glutamine synthetase: J158_00319, J158_02644, J158_02646.
Step 2: L-Glutamine => Carbamoyl phosphate. 2 ATP + L-Glutamine + HCO3- + H2O <=> 2 ADP + Orthophosphate + L-Glutamate + Carbamoyl phosphate (R00575, EC 6.3.5.5). Catalysed by carbamoyl-phosphate synthase large subunit: J158_02007; carbamoyl-phosphate synthase small subunit: J158_02005.
Step 3: Carbamoyl phosphate => L-Citrulline. Reaction R01398. No gene is listed for this step.
Step 4: L-Citrulline => N-(L-Arginino)succinate. Reaction R01954 (J158_02514), as in step 7 of reaction sequence 1.
Step 5: N-(L-Arginino)succinate => L-Arginine. Reaction R01086 (J158_02508), as in step 8 of reaction sequence 1.
Step 6: L-Arginine => CO2 + Ammonia. Reaction R13308. No gene is listed for this step.

## Further reactions
N-Acetylornithine => L-Ornithine. N-Acetylornithine + H2O <=> Acetate + L-Ornithine (R00669, EC 3.5.1.16). Catalysed by acetylornithine deacetylase: J158_02512.
L-Arginine => L-Ornithine + Urea. L-Arginine + H2O <=> L-Ornithine + Urea (R00551, EC 3.5.3.1). Catalysed by arginase: J158_04141.
L-Glutamate <=> Ammonia. L-Glutamate + NAD+ + H2O <=> 2-Oxoglutarate + Ammonia + NADH + H+ (R00243, EC 1.4.1.2). Catalysed by glutamate dehydrogenase: J158_02661.
L-Glutamine => Ammonia. L-Glutamine + H2O <=> L-Glutamate + Ammonia (R00256, EC 6.3.5.5). Catalysed by carbamoyl-phosphate synthase large subunit: J158_02007; carbamoyl-phosphate synthase small subunit: J158_02005.
Urea <=> Urea-1-carboxylate. ATP + Urea + HCO3- <=> ADP + Orthophosphate + Urea-1-carboxylate (R00774, EC 6.3.4.6). Catalysed by urea/guanidine carboxylase: J158_04460.
Urea-1-carboxylate => CO2. Urea-1-carboxylate + H2O <=> 2 CO2 + 2 Ammonia (R00005, EC 3.5.1.54). Catalysed by allophanate hydrolase: J158_04461.
2-Oxoglutarate => L-Glutamate. L-Alanine + 2-Oxoglutarate <=> Pyruvate + L-Glutamate (R00258, EC 2.6.1.2). Catalysed by alanine-synthesizing transaminase: J158_03659.

## Compounds on the reference map, across all species
CO2; Ammonia; L-Glutamate; 2-Oxoglutarate; L-Aspartate; L-Arginine; L-Glutamine; L-Ornithine; Urea; Fumarate; Carbamoyl phosphate; L-Citrulline; N-Acetylornithine; N-Acetyl-L-glutamate; Urea-1-carboxylate; N-Acetyl-L-glutamate 5-semialdehyde; N-(L-Arginino)succinate; N-Acetyl-L-glutamate 5-phosphate; N-Acetyl-L-citrulline; LysW-L-glutamate; LysW-L-glutamyl 5-phosphate; LysW-L-glutamate 5-semialdehyde; LysW-L-ornithine

The pathway described above: Arginine biosynthesis - Xanthomonas citri subsp. citri UI6
KEGG pathway xcj00220
Class: Metabolism > Amino acid metabolism

## Modules complete in this genome
Ornithine biosynthesis, glutamate => ornithine (M00028)
Arginine biosynthesis, glutamate => acetylcitrulline => arginine (M00845)

## Related pathways
Citrate cycle (TCA cycle); Pyrimidine metabolism; Alanine, aspartate and glutamate metabolism; Arginine and proline metabolism; D-Amino acid metabolism; Nitrogen metabolism
